One subsystem of Path2Models BMID000000140764, a genome-scale metabolic model of Thermosipho africanus (strain TCF52B): 2 reactions and 6 genes.
The model assigns no subsystems; reactions are grouped by the KEGG pathway of their KEGG reaction, so a group may be only a fragment of its pathway. Arrows are two-way because the pipeline did not curate directions.

1. dTDPglucose 4,6-hydro-lyase, EC 4.2.1.46
   H2O + dTDP-4-dehydro-6-deoxy-alpha-D-glucose <=> dTDP-alpha-D-glucose  (intracellular)
   Genes: THA_867 or MetaCyc_GJOH_892_MONOMER

2. dTTP:alpha-D-glucose-1-phosphate thymidylyltransferase, EC 2.7.7.24, 2.7.7.33
   H(+) + diphosphate(3-) + dTDP-alpha-D-glucose <=> H(+) + dTTP(3-) + alpha-D-glucose 1-phosphate(2-)  (intracellular)
   Genes: THA_1113 or THA_870 or MetaCyc_GJOH_895_MONOMER or MetaCyc_GJOH_1144_MONOMER

Genes: THA_867, MetaCyc_GJOH_892_MONOMER, THA_1113, THA_870, MetaCyc_GJOH_895_MONOMER, MetaCyc_GJOH_1144_MONOMER

Subsystem: Polyketide sugar unit biosynthesis